Starch and sucrose metabolism in Lactiplantibacillus plantarum
Subsystem of Lactobacillus plantarum strain RI-203 (Tjmoutinho/Lactobacillus), a genome-scale metabolic model of Lactiplantibacillus plantarum. It holds 10 reactions and 15 genes.
The model file names no subsystems; reactions are grouped by the subsystem or pathway that their identifiers have in BiGG, VMH, KEGG or MetaCyc, so a group may be only a fragment of its pathway.

- ATP + Glucose-1-phosphate <=> PPi + ADPglucose in the cytosol. ATP:alpha-D-glucose-1-phosphate adenylyltransferase (EC 2.7.7.27), encoded by 1590_._623_._peg_._789 and 1590_._623_._peg_._790.
- Phosphate + TRHL <=> D-Glucose + beta-D-Glucose 1-phosphate in the cytosol. alpha,alpha-Trehalose:orthophosphate beta-D-glucosyltransferase (EC 2.4.1.64), encoded by 1590_._623_._peg_._1313 or 1590_._623_._peg_._921.
- Phosphate + Maltose <=> D-Glucose + beta-D-Glucose 1-phosphate in the cytosol. Maltose:phosphate 1-beta-D-glucosyltransferase (EC 2.4.1.8), encoded by 1590_._623_._peg_._1313 or 1590_._623_._peg_._921.
- H2O + Trehalose 6-phosphate <=> D-Glucose + D-glucose-6-phosphate in the cytosol. alpha,alpha-Trehalose-6-phosphate phosphoglucohydrolase (EC 3.2.1.122, 3.2.1.93), encoded by 1590_._623_._peg_._2360 or 1590_._623_._peg_._604.
- H2O + Amylotriose <=> D-Glucose + Maltose in the cytosol. Maltodextrin glucosidase (maltotriose) (EC 2.4.1.8, 3.2.1.20), encoded by 1590_._623_._peg_._914 or 1590_._623_._peg_._929 or 1590_._623_._peg_._932.
- H2O + Maltose => 2 D-Glucose in the cytosol. maltose glucohydrolase (EC 3.2.1.20), encoded by (1590_._623_._peg_._914 or 1590_._623_._peg_._929 or 1590_._623_._peg_._932) or 1590_._623_._peg_._1634 or 1590_._623_._peg_._717.
- beta-D-Glucose 1-phosphate <=> beta-D-Glucose 6-phosphate in the cytosol. beta-D-Glucose 1-phosphate 1,6-phosphomutase (EC 5.4.2.6), encoded by (1590_._623_._peg_._796 or 1590_._623_._peg_._823) or (1590_._623_._peg_._796 or 1590_._623_._peg_._823).
- H2O + CELB => 2 beta-D-Glucose in the cytosol. cellobiose glucohydrolase (EC 3.2.1.21), encoded by 1590_._623_._peg_._715.
- H+ + Glucose-1-phosphate + 1,3-Bisphospho-D-glycerate <=> 3-Phosphoglycerate + alpha-D-glucose-1,6-biphosphate in the cytosol. 3-phospho-D-glyceroyl-phosphate:alpha-D-glucose-1-phosphate 6-phosphotransferase (EC 2.7.1.106), encoded by 1590_._623_._peg_._936.
- H2O + CELB => 2 D-Glucose in the cytosol. cellobiose glucohydrolase (EC 3.2.1.21, 3.2.1.74), encoded by 1590_._623_._peg_._715.

Genes: 1590_._623_._peg_._914, 1590_._623_._peg_._929, 1590_._623_._peg_._932, 1590_._623_._peg_._1634, 1590_._623_._peg_._717, 1590_._623_._peg_._789, 1590_._623_._peg_._790, 1590_._623_._peg_._1313, 1590_._623_._peg_._921, 1590_._623_._peg_._715, 1590_._623_._peg_._936, 1590_._623_._peg_._796, 1590_._623_._peg_._823, 1590_._623_._peg_._2360, 1590_._623_._peg_._604